D-xylose degradation I in an organism or community that the file does not name
Subsystem of YL27 (AGStecher/OMM12-Resource), a genome-scale metabolic model of an organism or community that the file does not name. It holds 7 reactions and 2 genes.

- D-Glucose ⇌ D-Fructose in the cytosol. D-glucose aldose-ketose-isomerase (EC 5.3.1.5), encoded by QQR07974_1.
- beta-D-Glucose ⇌ D-Fructose in the cytosol. D-glucose aldose-ketose-isomerase (EC 5.3.1.5), encoded by QQR07974_1.
- ALPHA-D-GLUCOSE ⇌ D-Fructose in the cytosol. alpha-D-Glucose aldose-ketose-isomerase (EC 5.3.1.5), encoded by QQR07974_1.
- Xylose ⇌ D-Lyxulose in the cytosol. D-xylose aldose-ketose-isomerase (EC 5.3.1.5), encoded by QQR07974_1.
- ATP + D-Lyxulose → H+ + ADP + D-Xylulose5-phosphate in the cytosol. ATP:D-xylulose 5-phosphotransferase (EC 2.7.1.17), encoded by QQR07975_1.
- alpha-D-Xylose ⇌ D-Lyxulose in the cytosol. D-xylose aldose-ketose-isomerase (EC 5.3.1.5), encoded by QQR07974_1.
- beta-D-Xylose ⇌ D-Lyxulose in the cytosol. D-xylose aldose-ketose-isomerase (EC 5.3.1.5), encoded by QQR07974_1.